Bacteroides stercoris ATCC 43183 (cgj-tang/MAMBO_MCMC_run): Cell Envelope Biosynthesis
Organism: Bacteroides stercoris ATCC 43183
52 reactions and 30 genes.
The model file names no subsystems; reactions are grouped by the subsystem or pathway that their identifiers have in BiGG, VMH, KEGG or MetaCyc, so a group may be only a fragment of its pathway.

- Acetoacetyl-ACP + proton + Nicotinamide adenine dinucleotide phosphate - reduced <-> (3R)-3-Hydroxyacyl-[acyl-carrier protein] + Nicotinamide adenine dinucleotide phosphate in the cytosol. 3-oxoacyl-[acyl-carrier-protein] reductase (n-C4:0) (EC 1.1.1.100), encoded by 0000000.0.peg.347 [g9].
- (3R)-3-Hydroxyacyl-[acyl-carrier protein] -> But-2-enoyl-[acyl-carrier protein] + Water in the cytosol. 3-hydroxyacyl-[acyl-carrier-protein] dehydratase (n-C4:0) (EC 4.2.1.59), encoded by 0000000.0.peg.3198 [g7].
- But-2-enoyl-[acyl-carrier protein] + proton + Nicotinamide adenine dinucleotide - reduced -> Butyryl-ACP (n-C4:0ACP) + Nicotinamide adenine dinucleotide in the cytosol. enoyl-[acyl-carrier-protein] reductase (NADH) (n-C4:0) (EC 1.3.1.9), encoded by 0000000.0.peg.2881 [g220].
- Butyryl-ACP (n-C4:0ACP) + proton + Malonyl-[acyl-carrier protein] -> 3-Oxohexanoyl-[acyl-carrier protein] + acyl carrier protein + carbon dioxide in the cytosol. 3-oxoacyl-[acyl-carrier-protein] synthase (n-C6:0) (EC 2.3.1.41), encoded by 0000000.0.peg.2167 [g10] and 0000000.0.peg.3409 [g11].
- 3-Oxohexanoyl-[acyl-carrier protein] + proton + Nicotinamide adenine dinucleotide phosphate - reduced <-> (R)-3-Hydroxyhexanoyl-[acyl-carrier protein] + Nicotinamide adenine dinucleotide phosphate in the cytosol. 3-oxoacyl-[acyl-carrier-protein] reductase (n-C6:0) (EC 1.1.1.100), encoded by 0000000.0.peg.347 [g9].
- (R)-3-Hydroxyhexanoyl-[acyl-carrier protein] -> Water + trans-Hex-2-enoyl-[acyl-carrier protein] in the cytosol. 3-hydroxyacyl-[acyl-carrier-protein] dehydratase (n-C6:0) (EC 4.2.1.59), encoded by 0000000.0.peg.3198 [g7].
- proton + Nicotinamide adenine dinucleotide - reduced + trans-Hex-2-enoyl-[acyl-carrier protein] -> Hexanoyl-ACP (n-C6:0ACP) + Nicotinamide adenine dinucleotide in the cytosol. enoyl-[acyl-carrier-protein] reductase (NADH) (n-C6:0) (EC 1.3.1.9), encoded by 0000000.0.peg.2881 [g220].
- proton + Hexanoyl-ACP (n-C6:0ACP) + Malonyl-[acyl-carrier protein] -> 3-Oxooctanoyl-[acyl-carrier protein] + acyl carrier protein + carbon dioxide in the cytosol. 3-oxoacyl-[acyl-carrier-protein] synthase (n-C8:0) (EC 2.3.1.41), encoded by 0000000.0.peg.2167 [g10] and 0000000.0.peg.3409 [g11].
- 3-Oxooctanoyl-[acyl-carrier protein] + proton + Nicotinamide adenine dinucleotide phosphate - reduced <-> (R)-3-Hydroxyoctanoyl-[acyl-carrier protein] + Nicotinamide adenine dinucleotide phosphate in the cytosol. 3-oxoacyl-[acyl-carrier-protein] reductase (n-C8:0) (EC 1.1.1.100), encoded by 0000000.0.peg.347 [g9].
- (R)-3-Hydroxyoctanoyl-[acyl-carrier protein] -> Water + trans-Oct-2-enoyl-[acyl-carrier protein] in the cytosol. 3-hydroxyacyl-[acyl-carrier-protein] dehydratase (n-C8:0) (EC 4.2.1.59), encoded by 0000000.0.peg.3198 [g7].
- proton + Nicotinamide adenine dinucleotide - reduced + trans-Oct-2-enoyl-[acyl-carrier protein] -> Nicotinamide adenine dinucleotide + Octanoyl-ACP (n-C8:0ACP) in the cytosol. enoyl-[acyl-carrier-protein] reductase (NADH) (n-C8:0) (EC 1.3.1.9), encoded by 0000000.0.peg.2881 [g220].
- proton + Malonyl-[acyl-carrier protein] + Octanoyl-ACP (n-C8:0ACP) -> 3-Oxodecanoyl-[acyl-carrier protein] + acyl carrier protein + carbon dioxide in the cytosol. 3-oxoacyl-[acyl-carrier-protein] synthase (n-C10:0) (EC 2.3.1.41), encoded by 0000000.0.peg.2167 [g10] and 0000000.0.peg.3409 [g11].
- 3-Oxodecanoyl-[acyl-carrier protein] + proton + Nicotinamide adenine dinucleotide phosphate - reduced <-> (R)-3-Hydroxydecanoyl-[acyl-carrier protein] + Nicotinamide adenine dinucleotide phosphate in the cytosol. 3-oxoacyl-[acyl-carrier-protein] reductase (n-C10:0) (EC 1.1.1.100), encoded by 0000000.0.peg.347 [g9].
- (R)-3-Hydroxydecanoyl-[acyl-carrier protein] -> Water + trans-Dec-2-enoyl-[acyl-carrier protein] in the cytosol. 3-hydroxyacyl-[acyl-carrier-protein] dehydratase (n-C10:0) (EC 4.2.1.59), encoded by 0000000.0.peg.3198 [g7].
- proton + Nicotinamide adenine dinucleotide - reduced + trans-Dec-2-enoyl-[acyl-carrier protein] -> Decanoyl-ACP (n-C10:0ACP) + Nicotinamide adenine dinucleotide in the cytosol. enoyl-[acyl-carrier-protein] reductase (NADH) (n-C10:0) (EC 1.3.1.9), encoded by 0000000.0.peg.2881 [g220].
- Decanoyl-ACP (n-C10:0ACP) + proton + Malonyl-[acyl-carrier protein] -> 3-Oxododecanoyl-[acyl-carrier protein] + acyl carrier protein + carbon dioxide in the cytosol. 3-oxoacyl-[acyl-carrier-protein] synthase (n-C12:0) (EC 2.3.1.41), encoded by 0000000.0.peg.2167 [g10] and 0000000.0.peg.3409 [g11].
- 3-Oxododecanoyl-[acyl-carrier protein] + proton + Nicotinamide adenine dinucleotide phosphate - reduced <-> (R)-3-Hydroxydodecanoyl-[acyl-carrier protein] + Nicotinamide adenine dinucleotide phosphate in the cytosol. 3-oxoacyl-[acyl-carrier-protein] reductase (n-C12:0) (EC 1.1.1.100), encoded by 0000000.0.peg.347 [g9].
- (R)-3-Hydroxydodecanoyl-[acyl-carrier protein] -> Water + trans-Dodec-2-enoyl-[acyl-carrier protein] in the cytosol. 3-hydroxyacyl-[acyl-carrier-protein] dehydratase (n-C12:0) (EC 4.2.1.59), encoded by 0000000.0.peg.3198 [g7].
- proton + Nicotinamide adenine dinucleotide - reduced + trans-Dodec-2-enoyl-[acyl-carrier protein] -> Dodecanoyl-ACP (n-C12:0ACP) + Nicotinamide adenine dinucleotide in the cytosol. enoyl-[acyl-carrier-protein] reductase (NADH) (n-C12:0) (EC 1.3.1.9), encoded by 0000000.0.peg.2881 [g220].
- Dodecanoyl-ACP (n-C12:0ACP) + proton + Malonyl-[acyl-carrier protein] -> 3-Oxotetradecanoyl-[acyl-carrier protein] + acyl carrier protein + carbon dioxide in the cytosol. 3-oxoacyl-[acyl-carrier-protein] synthase (n-C14:0) (EC 2.3.1.41), encoded by 0000000.0.peg.2167 [g10] and 0000000.0.peg.3409 [g11].
- 3-Oxotetradecanoyl-[acyl-carrier protein] + proton + Nicotinamide adenine dinucleotide phosphate - reduced <-> (R)-3-Hydroxytetradecanoyl-[acyl-carrier protein] + Nicotinamide adenine dinucleotide phosphate in the cytosol. 3-oxoacyl-[acyl-carrier-protein] reductase (n-C14:0) (EC 1.1.1.100), encoded by 0000000.0.peg.347 [g9].
- (R)-3-Hydroxytetradecanoyl-[acyl-carrier protein] -> Water + trans-Tetradec-2-enoyl-[acyl-carrier protein] in the cytosol. 3-hydroxyacyl-[acyl-carrier-protein] dehydratase (n-C14:0) (EC 4.2.1.59), encoded by 0000000.0.peg.3198 [g7].
- proton + Nicotinamide adenine dinucleotide - reduced + trans-Tetradec-2-enoyl-[acyl-carrier protein] -> Myristoyl-ACP (n-C14:0ACP) + Nicotinamide adenine dinucleotide in the cytosol. enoyl-[acyl-carrier-protein] reductase (NADH) (n-C14:0) (EC 1.3.1.9), encoded by 0000000.0.peg.2881 [g220].
- proton + Malonyl-[acyl-carrier protein] + Myristoyl-ACP (n-C14:0ACP) -> 3-Oxohexadecanoyl-[acyl-carrier protein] + acyl carrier protein + carbon dioxide in the cytosol. 3-oxoacyl-[acyl-carrier-protein] synthase (n-C16:0) (EC 2.3.1.41), encoded by 0000000.0.peg.2167 [g10] and 0000000.0.peg.3409 [g11].
- 3-Oxohexadecanoyl-[acyl-carrier protein] + proton + Nicotinamide adenine dinucleotide phosphate - reduced <-> R-3-hydroxypalmitoyl-[acyl-carrier protein] + Nicotinamide adenine dinucleotide phosphate in the cytosol. 3-oxoacyl-[acyl-carrier-protein] reductase (n-C16:0) (EC 1.1.1.100), encoded by 0000000.0.peg.347 [g9].
- R-3-hydroxypalmitoyl-[acyl-carrier protein] -> Water + trans-Hexadec-2-enoyl-[acyl-carrier protein] in the cytosol. 3-hydroxyacyl-[acyl-carrier-protein] dehydratase (n-C16:0) (EC 4.2.1.59), encoded by 0000000.0.peg.3198 [g7].
- proton + Nicotinamide adenine dinucleotide - reduced + trans-Hexadec-2-enoyl-[acyl-carrier protein] -> Nicotinamide adenine dinucleotide + Palmitoyl-ACP (n-C16:0ACP) in the cytosol. enoyl-[acyl-carrier-protein] reductase (NADH) (n-C16:0) (EC 1.3.1.9), encoded by 0000000.0.peg.2881 [g220].
- proton + Malonyl-[acyl-carrier protein] + Palmitoyl-ACP (n-C16:0ACP) -> 3-Oxooctadecanoyl-[acyl-carrier protein] + acyl carrier protein + carbon dioxide in the cytosol. 3-oxoacyl-[acyl-carrier-protein] synthase (n-C18:0) (EC 2.3.1.41), encoded by 0000000.0.peg.2167 [g10] and 0000000.0.peg.3409 [g11].
- 3-Oxooctadecanoyl-[acyl-carrier protein] + proton + Nicotinamide adenine dinucleotide phosphate - reduced <-> (R)-3-Hydroxyoctadecanoyl-[acyl-carrier protein] + Nicotinamide adenine dinucleotide phosphate in the cytosol. 3-oxoacyl-[acyl-carrier-protein] reductase (n-C18:0) (EC 1.1.1.100), encoded by 0000000.0.peg.347 [g9].
- (R)-3-Hydroxyoctadecanoyl-[acyl-carrier protein] -> Water + trans-octadec-2-enoyl-[acyl-carrier protein] in the cytosol. 3-hydroxyacyl-[acyl-carrier-protein] dehydratase (n-C18:0) (EC 4.2.1.59), encoded by 0000000.0.peg.3198 [g7].
- proton + Nicotinamide adenine dinucleotide - reduced + trans-octadec-2-enoyl-[acyl-carrier protein] -> Nicotinamide adenine dinucleotide + Octadecanoyl-ACP (n-C18:0ACP) in the cytosol. enoyl-[acyl-carrier-protein] reductase (NADH) (n-C18:0) (EC 1.3.1.9), encoded by 0000000.0.peg.2881 [g220].
- acyl carrier protein + ATP + laurate -> AMP + Dodecanoyl-ACP (n-C12:0ACP) + Diphosphate in the cytosol. acyl-[acyl-carrier-protein] synthetase  (n-C12:0) (EC 6.2.1.20), no gene assigned.
- Acetyl-CoA + D-Glucosamine 1-phosphate -> N-Acetyl-D-glucosamine 1-phosphate + Coenzyme A + proton in the cytosol. glucosamine-1-phosphate N-acetyltransferase (EC 2.3.1.157), no gene assigned.
- N-Acetyl-D-glucosamine 1-phosphate + proton + UTP -> Diphosphate + UDP-N-acetyl-alpha-D-glucosamine(2-) in the cytosol. UDP-N-acetylglucosamine diphosphorylase (EC 2.7.7.23), no gene assigned.
- UDP-N-acetyl-alpha-D-glucosamine(2-) + Undecaprenyl phosphate -> UMP + Undecaprenyl diphospho N-acetyl-glucosamine in the cytosol. UDP-N-acetylglucosamine:undecaprenylphosphate N-acetylglucosamine -1-phosphate transferase (EC 2.7.8.33), encoded by 0000000.0.peg.2641 [g21] or 0000000.0.peg.985 [g22].
- UDP-N-acetyl-alpha-D-glucosamine(2-) <-> UDP-N-acetyl-D-mannosamine in the cytosol. UDP-N-acetylglucosamine 2-epimerase (EC 5.1.3.14), encoded by 0000000.0.peg.1133 [g592] or 0000000.0.peg.2623 [g593] or 0000000.0.peg.2629 [g594] or 0000000.0.peg.896 [g595].
- UDP-N-acetyl-alpha-D-glucosamine(2-) + Undecaprenyl-diphospho-N-acetylmuramoyl-L-alanyl-D-glutamyl-meso-2,6-diaminopimeloyl-D-alanyl-D-alanine -> proton + Undecaprenyl-diphospho-N-acetylmuramoyl-(N-acetylglucosamine)-L-ala-D-glu-meso-2,6-diaminopimeloyl-D-ala-D-ala + UDP in the cytosol. UDP-N-acetylglucosamine-N-acetylmuramyl-(pentapeptide)pyrophosphoryl-undecaprenol N-acetylglucosamine transferase (EC 2.4.1.227), encoded by 0000000.0.peg.2228 [g600].
- dTTP + D-Glucose 1-phosphate + proton -> dTDP-glucose(2-) + Diphosphate in the cytosol. glucose-1-phosphate thymidylyltransferase (EC 2.7.7.24), encoded by 0000000.0.peg.2735 [g252].
- dTDP-glucose(2-) -> dTDP-4-dehydro-6-deoxy-alpha-D-glucose(2-) + Water in the cytosol. dTDPglucose 4,6-dehydratase (EC 4.2.1.46), encoded by 0000000.0.peg.1063 [g561] or 0000000.0.peg.2734 [g562] or 0000000.0.peg.991 [g563].
- dTDP-4-dehydro-6-deoxy-alpha-D-glucose(2-) -> dTDP-4-dehydro-6-deoxy-L-mannose(2-) in the cytosol. dTDP-4-dehydrorhamnose 3,5-epimerase (EC 5.1.3.13), encoded by 0000000.0.peg.1233 [g559].
- D-Fructose 6-phosphate + L-glutamine -> D-Glucosamine 6-phosphate + L-glutamate(1-) in the cytosol. glutamine-fructose-6-phosphate transaminase (EC 2.6.1.16), encoded by 449673.7.peg.2515 [g275].
- D-Glucosamine 1-phosphate <-> D-Glucosamine 6-phosphate in the cytosol. phosphoglucosamine mutase (EC 5.4.2.10), encoded by 449673.7.peg.3224 [g473].
- D-Glutamate <-> L-glutamate(1-) in the cytosol. glutamate racemase (EC 5.1.1.3), encoded by 449673.7.peg.2374 [g294].
- Water + 1D-myo-inositol 1-phosphate(2-) -> myo-inositol + hydrogenphosphate in the cytosol. myo-inositol 1-phosphatase (EC 3.1.3.25), encoded by 0000000.0.peg.425 [g400].
- proton + Nicotinamide adenine dinucleotide phosphate - reduced + UDP-N-acetyl-3-O-(1-carboxyvinyl)-D-glucosamine -> Nicotinamide adenine dinucleotide phosphate + UDP-N-acetylmuramate in the cytosol. UDP-N-acetylenolpyruvoylglucosamine reductase (EC 1.1.1.158), encoded by 0000000.0.peg.866 [g603].
- L-alanine + ATP + UDP-N-acetylmuramate -> ADP + proton + hydrogenphosphate + UDP-N-acetylmuramoyl-L-alanine in the cytosol. UDP-N-acetylmuramoyl-L-alanine synthetase (EC 6.3.2.8), encoded by 0000000.0.peg.2227 [g602].
- ATP + D-Glutamate + UDP-N-acetylmuramoyl-L-alanine -> ADP + proton + hydrogenphosphate + UDP-N-acetylmuramoyl-L-alanyl-D-glutamate in the cytosol. UDP-N-acetylmuramoyl-L-alanyl-D-glutamate synthetase (EC 6.3.2.9), encoded by 0000000.0.peg.2230 [g601].
- meso-2,6-Diaminoheptanedioate + ATP + UDP-N-acetylmuramoyl-L-alanyl-D-glutamate -> ADP + proton + hydrogenphosphate + UDP-N-acetylmuramoyl-L-alanyl-D-gamma-glutamyl-meso-2,6-diaminopimelate in the cytosol. UDP-N-acetylmuramoyl-L-alanyl-D-glutamyl-meso-2,6-diaminopimelate synthetase (EC 6.3.2.13), encoded by 0000000.0.peg.2232 [g590].
- D-Alanyl-D-alanine + ATP + UDP-N-acetylmuramoyl-L-alanyl-D-gamma-glutamyl-meso-2,6-diaminopimelate -> ADP + proton + hydrogenphosphate + UDP-N-acetylmuramoyl-L-alanyl-D-glutamyl-meso-2,6-diaminopimeloyl-D-alanyl-D-alanine in the cytosol. UDP-N-acetylmuramoyl-L-alanyl-D-glutamyl-meso-2,6-diaminopimeloyl-D-alanyl-D-alanine synthetase (EC 6.3.2.15), encoded by 0000000.0.peg.2314 [g610] or 0000000.0.peg.2917 [g611].
- Undecaprenyl phosphate + UDP-N-acetylmuramoyl-L-alanyl-D-glutamyl-meso-2,6-diaminopimeloyl-D-alanyl-D-alanine -> Undecaprenyl-diphospho-N-acetylmuramoyl-L-alanyl-D-glutamyl-meso-2,6-diaminopimeloyl-D-alanyl-D-alanine + UMP in the cytosol. phospho-N-acetylmuramoyl-pentapeptide-transferase (meso-2,6-diaminopimelate) (EC 2.7.8.13), encoded by 0000000.0.peg.2231 [g455].
- Water + Undecaprenyl diphosphate -> proton + hydrogenphosphate + Undecaprenyl phosphate in the cytosol. undecaprenyl-diphosphatase (EC 3.6.1.27), encoded by 0000000.0.peg.2040 [g604].
- UDP-D-galactose(2-) -> UDP-D-galacto-1,4-furanose in the cytosol. UDPgalactopyranose mutase (EC 5.4.99.9), encoded by 0000000.0.peg.2181 [g605].